Lactobacillus collinoides strain 237 (Tjmoutinho/Lactobacillus): Taurine and hypotaurine metabolism
Organism: Secundilactobacillus collinoides
3 reactions and 8 genes.
The model file names no subsystems; reactions are grouped by the subsystem or pathway that their identifiers have in BiGG, VMH, KEGG or MetaCyc, so a group may be only a fragment of its pathway.

1. ATP:acetate phosphotransferase (rxn00225_c), EC 2.7.2.1, 2.7.2.15
   ATP + Acetate ⇌ ADP + Acetylphosphate  (cytosol)
   Genes: 33960_._6_._peg_._3378 or 33960_._6_._peg_._3502 or 33960_._6_._peg_._560 or 33960_._6_._peg_._580

2. acetyl-CoA:phosphate acetyltransferase (rxn00173_c), EC 2.3.1.8
   Phosphate + Acetyl-CoA ⇌ CoA + Acetylphosphate  (cytosol)
   Genes: 33960_._6_._peg_._2742

3. L-arginine:taurine amidinotransferase (rxn14301_c), EC 2.1.4.1
   L-Arginine + Taurine ⇌ Ornithine + Taurocyamine  (cytosol)
   Genes: 33960_._6_._peg_._1337 or 33960_._6_._peg_._85 or 33960_._6_._peg_._957

Genes: 33960_._6_._peg_._3378, 33960_._6_._peg_._3502, 33960_._6_._peg_._560, 33960_._6_._peg_._580, 33960_._6_._peg_._1337, 33960_._6_._peg_._85, 33960_._6_._peg_._957, 33960_._6_._peg_._2742